AGORA2 Escherichia coli P0305260 8: Glutamate metabolism
Organism: Escherichia coli P0305260 8
10 reactions and 18 genes.

1. glutamate racemase (GLUR), EC 5.1.1.3
   D-Glutamate ⇌ L-glutamate  (cytosol)
   Genes: 1116082.3.4333.peg

2. 4-aminobutyrate transaminase (ABTAr), EC 2.6.1.19
   4-Aminobutanoate + 2-Oxoglutarate ⇌ L-glutamate + Succinic semialdehyde  (cytosol)
   Genes: ECP03052608_RS08635 or ECP03052608_RS14685

3. L-Alanine Transaminase (ALATA_L), EC 2.6.1.2
   2-Oxoglutarate + L-alanine ⇌ L-glutamate + Pyruvate  (cytosol)
   Genes: 1116082.3.2574.peg

4. Glutamine Synthetase (GLNS), EC 6.3.1.2
   ATP + L-glutamate + Ammonium → ADP + L-glutamine + proton + hydrogenphosphate  (cytosol)
   Genes: 1116082.3.4226_18.peg

5. glutaminase (GLUN), EC 1.4.1.13, 1.4.7.1, 3.5.1.2, 3.5.1.38, 4.3.3.6, 6.3.4.2, 6.3.5.2, 6.3.5.4, 6.3.5.5
   L-glutamine + Water → L-glutamate + Ammonium  (cytosol)
   Genes: 1116082.3.1807.peg or 1116082.3.681.peg

6. Glutamate Decarboxylase (GLUDC), EC 4.1.1.15
   L-glutamate + proton → 4-Aminobutanoate + Carbon dioxide  (cytosol)
   Genes: ECP03052608_RS21970 or ECP03052608_RS21910 or ECP03052608_RS04470 or ECP03052608_RS13925

7. L-Glutamate:NADP+ oxidoreductase (transaminating) (GLUOX), EC 1.4.1.13
   2 L-glutamate + Nicotinamide adenine dinucleotide phosphate ⇌ 2-Oxoglutarate + L-glutamine + proton + Nicotinamide adenine dinucleotide phosphate - reduced  (cytosol)
   Genes: ECP03052608_RS05860 and (ECP03052608_RS08715 or ECP03052608_RS05855)

8. glutamate synthase (NADH2) (GLUSx), EC 1.4.1.13
   2-Oxoglutarate + L-glutamine + proton + Nicotinamide adenine dinucleotide - reduced → 2 L-glutamate + Nicotinamide adenine dinucleotide  (cytosol)
   Genes: 1116082.3.2740_2.peg or 1116082.3.3525_1.peg or 1116082.3.3526_2.peg

9. 1-pyrroline-5-carboxylate dehydrogenase (P5CD), EC 1.5.1.12
   1-Pyrroline-5-carboxylate + 2 Water + Nicotinamide adenine dinucleotide → L-glutamate + proton + Nicotinamide adenine dinucleotide - reduced  (cytosol)
   Genes: ECP03052608_RS16205

10. 1-pyrroline-5-carboxylate dehydrogenase (PUTA3), EC 1.5.1.12
   L-Glutamate 5-semialdehyde + Water + Nicotinamide adenine dinucleotide → L-glutamate + 2 proton + Nicotinamide adenine dinucleotide - reduced  (cytosol)
   Genes: ECP03052608_RS16205